A KEGG organism pathway
Organism: Ruegeria conchae (Prokaryotes > Bacteria > Alphaproteobacteria > Ruegeria)
Projected from a reference pathway through KEGG orthologs, so not all of it need apply to this organism.

Reaction sequence 1
1. Acetyl-CoA <=> Acetoacetyl-CoA. 2 Acetyl-CoA <=> CoA + Acetoacetyl-CoA (R00238, EC 2.3.1.9). Catalysed by acetyl-CoA C-acetyltransferase: K3740_01325, K3740_05575, K3740_15790, K3740_19225.
2. Acetoacetyl-CoA <=> (R)-3-Hydroxybutanoyl-CoA. (R)-3-Hydroxybutanoyl-CoA + NADP+ <=> Acetoacetyl-CoA + NADPH + H+ (R01977, EC 1.1.1.36). Catalysed by acetoacetyl-CoA reductase: phbB (K3740_01320).
3. (R)-3-Hydroxybutanoyl-CoA <=> Crotonoyl-CoA. (R)-3-Hydroxybutanoyl-CoA <=> Crotonoyl-CoA + H2O (R03027, EC 4.2.1.55). Catalysed by 3-hydroxybutyryl-CoA dehydratase: K3740_13485.
4. Crotonoyl-CoA => (2S)-Ethylmalonyl-CoA. (2S)-Ethylmalonyl-CoA + NADP+ <=> Crotonoyl-CoA + CO2 + NADPH + H+ (R09291, EC 1.3.1.85). Catalysed by crotonyl-CoA carboxylase/reductase: ccrA (K3740_01540).
5. (2S)-Ethylmalonyl-CoA <=> (2R)-Ethylmalonyl-CoA (R09979, EC 5.1.99.1). Catalysed by methylmalonyl-CoA/ethylmalonyl-CoA epimerase: mce (K3740_13250).
6. (2R)-Ethylmalonyl-CoA <=> (2S)-Methylsuccinyl-CoA (R09292, EC 5.4.99.63). Catalysed by ethylmalonyl-CoA mutase: K3740_01530.
7. (2S)-Methylsuccinyl-CoA => 2-Methylfumaryl-CoA. (2S)-Methylsuccinyl-CoA + Electron-transferring flavoprotein <=> 2-Methylfumaryl-CoA + Reduced electron-transferring flavoprotein (R09293, EC 1.3.8.12). Catalysed by (2S)-methylsuccinyl-CoA dehydrogenase: K3740_04120.
8. 2-Methylfumaryl-CoA <=> L-erythro-3-Methylmalyl-CoA. L-erythro-3-Methylmalyl-CoA <=> 2-Methylfumaryl-CoA + H2O (R05076, EC 4.2.1.148). Catalysed by 2-methylfumaryl-CoA hydratase: K3740_01485.
9. L-erythro-3-Methylmalyl-CoA <=> Propanoyl-CoA + Glyoxylate. Propanoyl-CoA + Glyoxylate <=> L-erythro-3-Methylmalyl-CoA (R00934, EC 4.1.3.24). Catalysed by malyl-CoA/(S)-citramalyl-CoA lyase: K3740_00765, K3740_20040.
10. Glyoxylate <=> L-Malyl-CoA. L-Malyl-CoA <=> Acetyl-CoA + Glyoxylate (R00473, EC 4.1.3.24). Catalysed by malyl-CoA/(S)-citramalyl-CoA lyase: K3740_00765, K3740_20040.
11. L-Malyl-CoA => (S)-Malate. L-Malyl-CoA + H2O <=> (S)-Malate + CoA (R10612, EC 3.1.2.30). Catalysed by (3S)-malyl-CoA thioesterase: K3740_01470.
12. From the product of step 9: Propanoyl-CoA => (S)-Methylmalonyl-CoA. ATP + Propanoyl-CoA + HCO3- <=> ADP + Orthophosphate + (S)-Methylmalonyl-CoA (R01859, EC 6.4.1.3). Catalysed by propionyl-CoA carboxylase alpha subunit: K3740_11305; propionyl-CoA carboxylase beta subunit: K3740_11330.
13. (S)-Methylmalonyl-CoA => (R)-Methylmalonyl-CoA. (R)-Methylmalonyl-CoA <=> (S)-Methylmalonyl-CoA (R02765, EC 5.1.99.1). Catalysed by methylmalonyl-CoA/ethylmalonyl-CoA epimerase: mce.
14. (R)-Methylmalonyl-CoA <=> Succinyl-CoA (R00833, EC 5.4.99.2). Catalysed by methylmalonyl-CoA mutase: scpA (K3740_11290).

Reaction sequence 2
1. Acetyl-CoA + Oxaloacetate <=> Citrate. Citrate + CoA <=> Acetyl-CoA + H2O + Oxaloacetate (R00351, EC 2.3.3.1). Catalysed by citrate synthase: gltA (K3740_09210).
2. Citrate => Isocitrate. Citrate <=> cis-Aconitate + H2O (R01325, EC 4.2.1.3). Catalysed by aconitate hydratase 2 / 2-methylisocitrate dehydratase: K3740_19640; aconitate hydratase A / 2-methylisocitrate dehydratase: acnA (K3740_10710). Then: Isocitrate <=> cis-Aconitate + H2O (R01900, EC 4.2.1.3). Catalysed by aconitate hydratase 2 / 2-methylisocitrate dehydratase: K3740_19640; aconitate hydratase A / 2-methylisocitrate dehydratase: acnA. Alternatively: Citrate <=> Isocitrate (R01324, EC 4.2.1.3). Catalysed by aconitate hydratase 2 / 2-methylisocitrate dehydratase: K3740_19640; aconitate hydratase A / 2-methylisocitrate dehydratase: acnA.
3. Isocitrate => 2-Oxoglutarate. Isocitrate + NADP+ <=> Oxalosuccinate + NADPH + H+ (R01899, EC 1.1.1.42). Catalysed by isocitrate dehydrogenase: K3740_22040. Then: Oxalosuccinate <=> 2-Oxoglutarate + CO2 (R00268, EC 1.1.1.42). Catalysed by isocitrate dehydrogenase: K3740_22040. Alternatively: Isocitrate + NADP+ <=> 2-Oxoglutarate + CO2 + NADPH + H+ (R00267, EC 1.1.1.42). Catalysed by isocitrate dehydrogenase: K3740_22040.
4. 2-Oxoglutarate + Enzyme N6-(lipoyl)lysine => [Dihydrolipoyllysine-residue succinyltransferase] S-succinyldihydrolipoyllysine. 2-Oxoglutarate + Thiamin diphosphate <=> 3-Carboxy-1-hydroxypropyl-ThPP + CO2 (R00621, EC 1.2.4.2). Catalysed by 2-oxoglutarate dehydrogenase E1 component: K3740_01435. Then: 3-Carboxy-1-hydroxypropyl-ThPP + Enzyme N6-(lipoyl)lysine <=> [Dihydrolipoyllysine-residue succinyltransferase] S-succinyldihydrolipoyllysine + Thiamin diphosphate (R03316, EC 1.2.4.2). Catalysed by 2-oxoglutarate dehydrogenase E1 component: K3740_01435. Alternatively: 2-Oxoglutarate + Enzyme N6-(lipoyl)lysine <=> [Dihydrolipoyllysine-residue succinyltransferase] S-succinyldihydrolipoyllysine + CO2 (R01700, EC 1.2.4.2). Catalysed by 2-oxoglutarate dehydrogenase E1 component: K3740_01435.
5. [Dihydrolipoyllysine-residue succinyltransferase] S-succinyldihydrolipoyllysine => Succinyl-CoA + Enzyme N6-(dihydrolipoyl)lysine. Succinyl-CoA + Enzyme N6-(dihydrolipoyl)lysine <=> CoA + [Dihydrolipoyllysine-residue succinyltransferase] S-succinyldihydrolipoyllysine (R02570, EC 2.3.1.61). Catalysed by 2-oxoglutarate dehydrogenase E2 component (dihydrolipoamide succinyltransferase): odhB (K3740_01430).
6. Enzyme N6-(dihydrolipoyl)lysine => Enzyme N6-(lipoyl)lysine. Enzyme N6-(dihydrolipoyl)lysine + NAD+ <=> Enzyme N6-(lipoyl)lysine + NADH + H+ (R07618, EC 1.8.1.4). Catalysed by dihydrolipoyl dehydrogenase: lpdA (K3740_01420), lpdA (K3740_10340), lpdA (K3740_19395).
7. Succinyl-CoA <=> Succinate. ATP + Succinate + CoA <=> ADP + Orthophosphate + Succinyl-CoA (R00405, EC 6.2.1.5). Catalysed by succinyl-CoA synthetase alpha subunit: sucD (K3740_01445); succinyl-CoA synthetase beta subunit: sucC (K3740_01450).
8. Succinate <=> Fumarate. Quinone + Succinate <=> Hydroquinone + Fumarate (R02164, EC 1.3.5.1). Catalysed by succinate dehydrogenase flavoprotein subunit: sdhA (K3740_01505); succinate dehydrogenase iron-sulfur subunit: K3740_01510; succinate dehydrogenase cytochrome b subunit: sdhC (K3740_01495); succinate dehydrogenase membrane anchor subunit: K3740_01500.
9. Fumarate <=> (S)-Malate. (S)-Malate <=> Fumarate + H2O (R01082, EC 4.2.1.2). Catalysed by fumarate hydratase, class II: fumC (K3740_08005).
10. (S)-Malate <=> Oxaloacetate. (S)-Malate + NAD+ <=> Oxaloacetate + NADH + H+ (R00342, EC 1.1.1.37). Catalysed by malate dehydrogenase: mdh (K3740_01455).

Reaction sequence 3
1. Glycerone phosphate <=> D-Glyceraldehyde 3-phosphate. D-Glyceraldehyde 3-phosphate <=> Glycerone phosphate (R01015, EC 5.3.1.1). Catalysed by triosephosphate isomerase (TIM): tpiA (K3740_07650).
2. D-Glyceraldehyde 3-phosphate <=> 3-Phospho-D-glyceroyl phosphate. D-Glyceraldehyde 3-phosphate + Orthophosphate + NAD+ <=> 3-Phospho-D-glyceroyl phosphate + NADH + H+ (R01061, EC 1.2.1.12). Catalysed by glyceraldehyde 3-phosphate dehydrogenase (phosphorylating): gap (K3740_07805), gap (K3740_07815), K3740_14345.
3. 3-Phospho-D-glyceroyl phosphate <=> 3-Phospho-D-glycerate. ATP + 3-Phospho-D-glycerate <=> ADP + 3-Phospho-D-glyceroyl phosphate (R01512, EC 2.7.2.3). Catalysed by phosphoglycerate kinase: K3740_10410.
4. 3-Phospho-D-glycerate <=> 2-Phospho-D-glycerate. 2-Phospho-D-glycerate <=> 3-Phospho-D-glycerate (R01518, EC 5.4.2.12). Catalysed by 2,3-bisphosphoglycerate-independent phosphoglycerate mutase: gpmI (K3740_21885).
5. 2-Phospho-D-glycerate <=> Phosphoenolpyruvate. 2-Phospho-D-glycerate <=> Phosphoenolpyruvate + H2O (R00658, EC 4.2.1.11). Catalysed by enolase 1/2/3: eno (K3740_09895).
6. Phosphoenolpyruvate => Pyruvate. ATP + Pyruvate <=> ADP + Phosphoenolpyruvate (R00200, EC 2.7.1.40). Catalysed by pyruvate kinase: pyk (K3740_00800).

Reaction sequence 4
1. D-Fructose 6-phosphate + D-Glyceraldehyde 3-phosphate <=> D-Erythrose 4-phosphate + D-Xylulose 5-phosphate (R01067, EC 2.2.1.1). Catalysed by transketolase: tkt (K3740_07830).
2. D-Erythrose 4-phosphate + D-Fructose 6-phosphate <=> Sedoheptulose 7-phosphate + D-Glyceraldehyde 3-phosphate. Sedoheptulose 7-phosphate + D-Glyceraldehyde 3-phosphate <=> D-Erythrose 4-phosphate + D-Fructose 6-phosphate (R08575, EC 2.2.1.2). Catalysed by transaldolase: fsa (K3740_14235), fsa (K3740_20250).
3. Sedoheptulose 7-phosphate + D-Glyceraldehyde 3-phosphate <=> D-Ribose 5-phosphate + D-Xylulose 5-phosphate (R01641, EC 2.2.1.1). Catalysed by transketolase: tkt.
4. D-Xylulose 5-phosphate <=> D-Ribulose 5-phosphate. D-Ribulose 5-phosphate <=> D-Xylulose 5-phosphate (R01529, EC 5.1.3.1). Catalysed by ribulose-phosphate 3-epimerase: rpe (K3740_14865).
5. D-Ribulose 5-phosphate <=> D-Ribose 5-phosphate. D-Ribose 5-phosphate <=> D-Ribulose 5-phosphate (R01056, EC 5.3.1.6). Catalysed by ribose 5-phosphate isomerase A: rpiA (K3740_06340).

Reaction sequence 5
1. beta-D-Glucose 6-phosphate => D-Glucono-1,5-lactone 6-phosphate. beta-D-Glucose 6-phosphate + NADP+ <=> D-Glucono-1,5-lactone 6-phosphate + NADPH + H+ (R02736, EC 1.1.1.363, 1.1.1.49). Catalysed by glucose-6-phosphate 1-dehydrogenase: zwf (K3740_09305), zwf (K3740_13870).
2. D-Glucono-1,5-lactone 6-phosphate => 6-Phospho-D-gluconate. D-Glucono-1,5-lactone 6-phosphate + H2O <=> 6-Phospho-D-gluconate (R02035, EC 3.1.1.31). Catalysed by 6-phosphogluconolactonase: pgl (K3740_09300).
3. 6-Phospho-D-gluconate => 2-Dehydro-3-deoxy-6-phospho-D-gluconate. 6-Phospho-D-gluconate <=> 2-Dehydro-3-deoxy-6-phospho-D-gluconate + H2O (R02036, EC 4.2.1.12). Catalysed by phosphogluconate dehydratase: edd (K3740_13865).
4. 2-Dehydro-3-deoxy-6-phospho-D-gluconate <=> D-Glyceraldehyde 3-phosphate + Pyruvate (R05605, EC 4.1.2.14). Catalysed by 2-dehydro-3-deoxyphosphogluconate aldolase / (4S)-4-hydroxy-2-oxoglutarate aldolase: K3740_13860.

Reaction sequence 6
1. Glycine + Lipoylprotein <=> [Protein]-S8-aminomethyldihydrolipoyllysine + CO2 (R03425, EC 1.4.4.2). Catalysed by glycine cleavage system P protein (glycine dehydrogenase): gcvP (K3740_16320), gcvP (K3740_19425).
2. [Protein]-S8-aminomethyldihydrolipoyllysine + Tetrahydrofolate <=> Dihydrolipoylprotein + 5,10-Methylenetetrahydrofolate + Ammonia (R04125, EC 2.1.2.10). Catalysed by glycine cleavage system T protein (aminomethyltransferase): K3740_04945, K3740_08315, gcvT (K3740_16330), gcvT (K3740_19415).
3. Dihydrolipoylprotein => Lipoylprotein. Dihydrolipoylprotein + NAD+ <=> Lipoylprotein + NADH + H+ (R03815, EC 1.8.1.4). Catalysed by dihydrolipoyl dehydrogenase: lpdA.
4. From the substrate of step 2: Glycine + Tetrahydrofolate => Ammonia + 5,10-Methylenetetrahydrofolate. Glycine + Tetrahydrofolate + NAD+ <=> 5,10-Methylenetetrahydrofolate + Ammonia + CO2 + NADH + H+ (R01221, EC 1.4.1.27). Catalysed by glycine cleavage system P protein (glycine dehydrogenase): gcvP; dihydrolipoyl dehydrogenase: lpdA; glycine cleavage system T protein (aminomethyltransferase): K3740_04945, K3740_08315, gcvT; glycine cleavage system H protein: gcvH (K3740_16325), gcvH (K3740_19420).

Reaction sequence 7
1. 3-Phospho-D-glycerate => 3-Phosphonooxypyruvate. 3-Phospho-D-glycerate + NAD+ <=> 3-Phosphonooxypyruvate + NADH + H+ (R01513, EC 1.1.1.95). Catalysed by D-3-phosphoglycerate dehydrogenase / 2-oxoglutarate reductase: serA (K3740_16310).
2. 3-Phosphonooxypyruvate => O-Phospho-L-serine. O-Phospho-L-serine + 2-Oxoglutarate <=> 3-Phosphonooxypyruvate + L-Glutamate (R04173, EC 2.6.1.52). Catalysed by phosphoserine aminotransferase: K3740_16315.
3. O-Phospho-L-serine => L-Serine. O-Phospho-L-serine + H2O <=> L-Serine + Orthophosphate (R00582, EC 3.1.3.3). Catalysed by phosphoserine phosphatase: serB (K3740_16265).

Reaction sequence 8
1. L-Serine => O-Acetyl-L-serine. L-Serine + Acetyl-CoA <=> O-Acetyl-L-serine + CoA (R00586, EC 2.3.1.30). Catalysed by serine O-acetyltransferase: cysE (K3740_10440).
2. O-Acetyl-L-serine + Hydrogen sulfide => L-Cysteine. O-Acetyl-L-serine + Hydrogen sulfide <=> L-Cysteine + Acetate (R00897, EC 2.5.1.47). Catalysed by cysteine synthase: K3740_07365.

Reaction sequence 9
1. Acetyl-CoA <=> Acetyl phosphate. Acetyl-CoA + Orthophosphate <=> CoA + Acetyl phosphate (R00230, EC 2.3.1.8). Catalysed by phosphate acetyltransferase: pta (K3740_22715).
2. Acetyl phosphate <=> Acetate. ATP + Acetate <=> ADP + Acetyl phosphate (R00315, EC 2.7.2.1). Catalysed by acetate kinase: K3740_15330.

Reaction sequence 10
1. (S)-Malate <=> Pyruvate + CO2. (S)-Malate + NADP+ <=> Pyruvate + CO2 + NADPH + H+ (R00216, EC 1.1.1.40). Catalysed by malate dehydrogenase (oxaloacetate-decarboxylating)(NADP+): K3740_05510, K3740_18290.
2. Pyruvate => Phosphoenolpyruvate. ATP + Pyruvate + Orthophosphate <=> AMP + Phosphoenolpyruvate + Diphosphate (R00206, EC 2.7.9.1). Catalysed by pyruvate, orthophosphate dikinase: K3740_06490.

Reaction sequence 11 (genes listed for only part of it)
1. CO2 + D-Ribulose 1,5-bisphosphate => 3-Phospho-D-glycerate. Reaction R00024. No gene is listed for this step.
2. 3-Phospho-D-glycerate <=> 3-Phospho-D-glyceroyl phosphate. Reaction R01512 (K3740_10410), as in step 3 of reaction sequence 3.
3. 3-Phospho-D-glyceroyl phosphate <=> D-Glyceraldehyde 3-phosphate. Reaction R01061 (gap, K3740_14345), as in step 2 of reaction sequence 3.
4. D-Glyceraldehyde 3-phosphate <=> Glycerone phosphate. Reaction R01015 (tpiA), as in step 1 of reaction sequence 3.
5. D-Glyceraldehyde 3-phosphate + Glycerone phosphate <=> D-Fructose 1,6-bisphosphate. D-Fructose 1,6-bisphosphate <=> Glycerone phosphate + D-Glyceraldehyde 3-phosphate (R01068, EC 4.1.2.13). Catalysed by fructose-bisphosphate aldolase, class I: K3740_07985; fructose-bisphosphate aldolase, class II: K3740_17200.
6. D-Fructose 1,6-bisphosphate => D-Fructose 6-phosphate. D-Fructose 1,6-bisphosphate + H2O <=> D-Fructose 6-phosphate + Orthophosphate (R00762, EC 3.1.3.11). Catalysed by fructose-1,6-bisphosphatase II / sedoheptulose-1,7-bisphosphatase: glpX (K3740_11090).
7. D-Fructose 6-phosphate + D-Glyceraldehyde 3-phosphate <=> D-Erythrose 4-phosphate + D-Xylulose 5-phosphate. Reaction R01067 (tkt), as in step 1 of reaction sequence 4.
8. D-Erythrose 4-phosphate + Glycerone phosphate => Sedoheptulose 1,7-bisphosphate. Sedoheptulose 1,7-bisphosphate <=> Glycerone phosphate + D-Erythrose 4-phosphate (R01829, EC 4.1.2.13). Catalysed by fructose-bisphosphate aldolase, class I: K3740_07985; fructose-bisphosphate aldolase, class II: K3740_17200.
9. From the product of step 7: D-Erythrose 4-phosphate + D-Fructose 6-phosphate <=> Sedoheptulose 7-phosphate + D-Glyceraldehyde 3-phosphate. Reaction R08575 (fsa), as in step 2 of reaction sequence 4.
10. From the product of step 8: Sedoheptulose 1,7-bisphosphate => Sedoheptulose 7-phosphate. Sedoheptulose 1,7-bisphosphate + H2O <=> Sedoheptulose 7-phosphate + Orthophosphate (R01845, EC 3.1.3.11, 3.1.3.37). Catalysed by fructose-1,6-bisphosphatase II / sedoheptulose-1,7-bisphosphatase: glpX.
11. Sedoheptulose 7-phosphate + D-Glyceraldehyde 3-phosphate <=> D-Ribose 5-phosphate + D-Xylulose 5-phosphate. Reaction R01641 (tkt), as in step 3 of reaction sequence 4.
12. D-Ribose 5-phosphate <=> D-Ribulose 5-phosphate. Reaction R01056 (rpiA), as in step 5 of reaction sequence 4.
13. From the product of step 11: D-Xylulose 5-phosphate <=> D-Ribulose 5-phosphate. Reaction R01529 (rpe), as in step 4 of reaction sequence 4.
14. D-Ribulose 5-phosphate => D-Ribulose 1,5-bisphosphate. Reaction R01523. No gene is listed for this step.

Reaction sequence 12 (genes listed for only part of it)
1. Acetyl-CoA => Malonyl-CoA. ATP + Acetyl-CoA + HCO3- <=> ADP + Orthophosphate + Malonyl-CoA (R00742, EC 6.4.1.2). Catalysed by acetyl-CoA carboxylase, biotin carboxylase subunit: accC (K3740_12465); acetyl-CoA carboxylase carboxyl transferase subunit alpha: K3740_00740; acetyl-CoA carboxylase carboxyl transferase subunit beta: accD (K3740_21925); acetyl-CoA carboxylase biotin carboxyl carrier protein: accB (K3740_12460).
2. Malonyl-CoA => 3-Oxopropanoate. Reaction R00740. No gene is listed for this step.
3. 3-Oxopropanoate => 3-Hydroxypropanoate. Reaction R09289. No gene is listed for this step.
4. 3-Hydroxypropanoate => 3-Hydroxypropionyl-CoA. Reaction R09286. No gene is listed for this step.
5. 3-Hydroxypropionyl-CoA => Propenoyl-CoA. 3-Hydroxypropionyl-CoA <=> Propenoyl-CoA + H2O (R03045, EC 4.2.1.17). Catalysed by 3-hydroxyacyl-CoA dehydrogenase / enoyl-CoA hydratase / 3-hydroxybutyryl-CoA epimerase: K3740_05565.
6. Propenoyl-CoA => Propanoyl-CoA. Reaction R00919. No gene is listed for this step.
7. Propanoyl-CoA => (S)-Methylmalonyl-CoA. Reaction R01859 (K3740_11305, K3740_11330), as in step 12 of reaction sequence 1.
8. (S)-Methylmalonyl-CoA => (R)-Methylmalonyl-CoA. Reaction R02765 (mce), as in step 13 of reaction sequence 1.
9. (R)-Methylmalonyl-CoA => Succinyl-CoA. Reaction R00833 (scpA), as in step 14 of reaction sequence 1.
10. Succinyl-CoA <=> Succinate. Reaction R00406. No gene is listed for this step.
11. Succinate <=> Fumarate. Reaction R02164 (sdhA, K3740_01510, sdhC, K3740_01500), as in step 8 of reaction sequence 2.
12. Fumarate <=> (S)-Malate. Reaction R01082 (fumC), as in step 9 of reaction sequence 2.
13. (S)-Malate <=> L-Malyl-CoA. Reaction R00406. No gene is listed for this step.
14. L-Malyl-CoA <=> Acetyl-CoA + Glyoxylate. Reaction R00473 (K3740_00765, K3740_20040), as in step 10 of reaction sequence 1.
15. From the product of step 6: Propanoyl-CoA <=> L-erythro-3-Methylmalyl-CoA. Reaction R00934 (K3740_00765, K3740_20040), as in step 9 of reaction sequence 1.
16. L-erythro-3-Methylmalyl-CoA <=> 2-Methylfumaryl-CoA. Reaction R05076 (K3740_01485), as in step 8 of reaction sequence 1.
17. 2-Methylfumaryl-CoA => 3-Methylfumaryl-CoA. Reaction R09283. No gene is listed for this step.
18. 3-Methylfumaryl-CoA => (3S)-Citramalyl-CoA. Reaction R09282. No gene is listed for this step.
19. (3S)-Citramalyl-CoA <=> Acetyl-CoA + Pyruvate (R00237, EC 4.1.3.25). Catalysed by malyl-CoA/(S)-citramalyl-CoA lyase: K3740_00765, K3740_20040.

Reaction sequence 13 (genes listed for only part of it)
1. beta-D-Glucose 6-phosphate => D-Glucono-1,5-lactone 6-phosphate. Reaction R02736 (zwf), as in step 1 of reaction sequence 5. Alternatively: beta-D-Glucose 6-phosphate + NAD+ <=> D-Glucono-1,5-lactone 6-phosphate + NADH + H+ (R10907, EC 1.1.1.363). Catalysed by glucose-6-phosphate 1-dehydrogenase: zwf.
2. D-Glucono-1,5-lactone 6-phosphate => 6-Phospho-D-gluconate. Reaction R02035 (pgl), as in step 2 of reaction sequence 5.
3. 6-Phospho-D-gluconate => D-Ribulose 5-phosphate. Reaction R01528 or R10221. No gene is listed for this step.
4. D-Ribulose 5-phosphate <=> D-Xylulose 5-phosphate. Reaction R01529 (rpe), as in step 4 of reaction sequence 4.
5. From the product of step 3: D-Ribulose 5-phosphate <=> D-Ribose 5-phosphate. Reaction R01056 (rpiA), as in step 5 of reaction sequence 4.
6. D-Ribose 5-phosphate + D-Xylulose 5-phosphate <=> Sedoheptulose 7-phosphate + D-Glyceraldehyde 3-phosphate. Reaction R01641 (tkt), as in step 3 of reaction sequence 4.
7. Sedoheptulose 7-phosphate + D-Glyceraldehyde 3-phosphate <=> D-Erythrose 4-phosphate + D-Fructose 6-phosphate. Reaction R08575 (fsa), as in step 2 of reaction sequence 4.
8. D-Erythrose 4-phosphate + D-Xylulose 5-phosphate <=> D-Fructose 6-phosphate + D-Glyceraldehyde 3-phosphate. Reaction R01067 (tkt), as in step 1 of reaction sequence 4.
9. D-Fructose 6-phosphate <=> alpha-D-Glucose 6-phosphate. alpha-D-Glucose 6-phosphate <=> D-Fructose 6-phosphate (R13199, EC 5.3.1.9). Catalysed by glucose-6-phosphate isomerase: pgi (K3740_09295).
10. alpha-D-Glucose 6-phosphate <=> beta-D-Glucose 6-phosphate (R02739, EC 5.3.1.9). Catalysed by glucose-6-phosphate isomerase: pgi.

Reaction sequence 14 (genes listed for only part of it)
1. Glycine => L-Serine. 5,10-Methylenetetrahydrofolate + Glycine + H2O <=> Tetrahydrofolate + L-Serine (R00945, EC 2.1.2.1). Catalysed by glycine hydroxymethyltransferase: K3740_05490, K3740_19390, K3740_20035.
2. L-Serine => Hydroxypyruvate. L-Serine + Glyoxylate <=> Hydroxypyruvate + Glycine (R00588, EC 2.6.1.45). Catalysed by alanine-glyoxylate transaminase / serine-glyoxylate transaminase / serine-pyruvate transaminase: K3740_13855.
3. Hydroxypyruvate => D-Glycerate. Reaction R01388. No gene is listed for this step.
4. D-Glycerate => 2-Phospho-D-glycerate. Reaction R08572. No gene is listed for this step.
5. 2-Phospho-D-glycerate <=> Phosphoenolpyruvate. Reaction R00658 (eno), as in step 5 of reaction sequence 3.
6. Phosphoenolpyruvate => Oxaloacetate. Reaction R00345. No gene is listed for this step.
7. Oxaloacetate <=> (S)-Malate. Reaction R00342 (mdh), as in step 10 of reaction sequence 2.
8. (S)-Malate => L-Malyl-CoA. ATP + (S)-Malate + CoA <=> ADP + Orthophosphate + L-Malyl-CoA (R01256, EC 6.2.1.9). Catalysed by malate-CoA ligase subunit alpha: sucD (K3740_20020); malate-CoA ligase subunit beta: K3740_20015.
9. L-Malyl-CoA <=> Glyoxylate. Reaction R00473 (K3740_00765, K3740_20040), as in step 10 of reaction sequence 1.
10. Glyoxylate => Glycine. Reaction R00588 (K3740_13855), as in step 2 of reaction sequence 14.

Further reactions
* Crotonoyl-CoA <=> (S)-3-Hydroxybutanoyl-CoA. (S)-3-Hydroxybutanoyl-CoA <=> Crotonoyl-CoA + H2O (R03026, EC 4.2.1.150, 4.2.1.17). Catalysed by short-chain-enoyl-CoA hydratase: K3740_19245; 3-hydroxyacyl-CoA dehydrogenase / enoyl-CoA hydratase / 3-hydroxybutyryl-CoA epimerase: K3740_05565.
* (S)-3-Hydroxybutanoyl-CoA <=> Acetoacetyl-CoA. (S)-3-Hydroxybutanoyl-CoA + NAD+ <=> Acetoacetyl-CoA + NADH + H+ (R01975, EC 1.1.1.35). Catalysed by 3-hydroxyacyl-CoA dehydrogenase / enoyl-CoA hydratase / 3-hydroxybutyryl-CoA epimerase: K3740_05565; 3-hydroxyacyl-CoA dehydrogenase: K3740_14860.
* Pyruvate => Oxaloacetate. ATP + Pyruvate + HCO3- <=> ADP + Orthophosphate + Oxaloacetate (R00344, EC 6.4.1.1). Catalysed by pyruvate carboxylase: K3740_05215.
* Glyoxylate + L-Glutamate => 2-Oxoglutarate + Glycine. Glycine + 2-Oxoglutarate <=> Glyoxylate + L-Glutamate (R00372, EC 2.6.1.44). Catalysed by alanine-glyoxylate transaminase / serine-glyoxylate transaminase / serine-pyruvate transaminase: K3740_13855.
* Glyoxylate => Glycine. L-Alanine + Glyoxylate <=> Pyruvate + Glycine (R00369, EC 2.6.1.44). Catalysed by alanine-glyoxylate transaminase / serine-glyoxylate transaminase / serine-pyruvate transaminase: K3740_13855.
* Acetate => Acetyl-CoA. ATP + Acetate + CoA <=> AMP + Diphosphate + Acetyl-CoA (R00235, EC 6.2.1.1). Catalysed by acetyl-CoA synthetase: acs (K3740_07075), K3740_12045.
* Formate + Tetrahydrofolate => 10-Formyltetrahydrofolate. Tetrahydrofolate + Formate + ATP <=> ADP + Orthophosphate + 10-Formyltetrahydrofolate (R00943, EC 6.3.4.3). Catalysed by formate--tetrahydrofolate ligase: K3740_14135, K3740_20140.
* 10-Formyltetrahydrofolate => 5,10-Methenyltetrahydrofolate. 5,10-Methenyltetrahydrofolate + H2O <=> 10-Formyltetrahydrofolate + H+ (R01655, EC 3.5.4.9). Catalysed by methylenetetrahydrofolate dehydrogenase (NADP+) / methenyltetrahydrofolate cyclohydrolase: folD (K3740_14125), folD (K3740_20130).
* 5,10-Methenyltetrahydrofolate => 5,10-Methylenetetrahydrofolate. 5,10-Methylenetetrahydrofolate + NADP+ <=> 5,10-Methenyltetrahydrofolate + NADPH (R01220, EC 1.5.1.5). Catalysed by methylenetetrahydrofolate dehydrogenase (NADP+) / methenyltetrahydrofolate cyclohydrolase: folD.
* 5,10-Methylenetetrahydrofolate => 5-Methyltetrahydrofolate. 5-Methyltetrahydrofolate + NAD+ <=> 5,10-Methylenetetrahydrofolate + NADH + H+ (R07168, EC 1.5.1.54). Catalysed by methylenetetrahydrofolate reductase (NADH): K3740_08905, metF (K3740_13130).
* 3-Oxopropanoate => Acetyl-CoA. 3-Oxopropanoate + CoA + NAD+ <=> Acetyl-CoA + CO2 + NADH + H+ (R00705, EC 1.2.1.18, 1.2.1.27). Catalysed by malonate-semialdehyde dehydrogenase (acetylating) / methylmalonate-semialdehyde dehydrogenase: K3740_07785.
* 3-Oxopropanoate => Acetyl-CoA. 3-Oxopropanoate + CoA + NADP+ <=> Acetyl-CoA + CO2 + NADPH + H+ (R00706, EC 1.2.1.18). Catalysed by malonate-semialdehyde dehydrogenase (acetylating) / methylmalonate-semialdehyde dehydrogenase: K3740_07785.
* Trimethylamine => 2-(Methylthio)ethanesulfonate. Trimethylamine + Coenzyme M <=> 2-(Methylthio)ethanesulfonate + Dimethylamine (R09124, EC 2.1.1.250). Catalysed by trimethylamine---corrinoid protein Co-methyltransferase: K3740_03335, K3740_07470, K3740_08320, K3740_09100, K3740_09950, K3740_11840, K3740_14660, K3740_22420, K3740_22615.
* 2-Dehydro-3-deoxy-D-gluconate => 2-Dehydro-3-deoxy-6-phospho-D-gluconate. ATP + 2-Dehydro-3-deoxy-D-gluconate <=> ADP + 2-Dehydro-3-deoxy-6-phospho-D-gluconate (R01541, EC 2.7.1.45). Catalysed by 2-dehydro-3-deoxygluconokinase: K3740_04630, K3740_04740, K3740_12340.
* Oxaloacetate => Phosphoenolpyruvate. ATP + Oxaloacetate <=> ADP + Phosphoenolpyruvate + CO2 (R00341, EC 4.1.1.49). Catalysed by phosphoenolpyruvate carboxykinase (ATP): K3740_04140.
* D-Ribose 5-phosphate <=> 5-Phospho-alpha-D-ribose 1-diphosphate. ATP + D-Ribose 5-phosphate <=> AMP + 5-Phospho-alpha-D-ribose 1-diphosphate (R01049, EC 2.7.6.1). Catalysed by ribose-phosphate pyrophosphokinase: K3740_13510.
* 2-Oxoglutarate <=> L-Glutamate. L-Glutamate + NADP+ + H2O <=> 2-Oxoglutarate + Ammonia + NADPH + H+ (R00248, EC 1.4.1.3). Catalysed by glutamate dehydrogenase (NAD(P)+): K3740_11045.
* (Z)-But-2-ene-1,2,3-tricarboxylate <=> (2S,3R)-3-Hydroxybutane-1,2,3-tricarboxylate. (2S,3R)-3-Hydroxybutane-1,2,3-tricarboxylate <=> (Z)-But-2-ene-1,2,3-tricarboxylate + H2O (R04425, EC 4.2.1.99). Catalysed by aconitate hydratase 2 / 2-methylisocitrate dehydratase: K3740_19640; aconitate hydratase A / 2-methylisocitrate dehydratase: acnA.
* (S)-Malate <=> Acetyl-CoA + Glyoxylate. (S)-Malate + CoA <=> Acetyl-CoA + H2O + Glyoxylate (R00472, EC 2.3.3.9). Catalysed by malate synthase: K3740_12200.
* Pyruvate => Acetyl-CoA. Pyruvate + CoA + NAD+ <=> Acetyl-CoA + CO2 + NADH + H+ (R00209, EC 1.2.1.104). Catalysed by pyruvate dehydrogenase E1 component subunit alpha: pdhA (K3740_10420); pyruvate dehydrogenase E1 component subunit beta: K3740_10425; dihydrolipoyl dehydrogenase: lpdA; pyruvate dehydrogenase E2 component (dihydrolipoyllysine-residue acetyltransferase): K3740_10435.
* (S)-3-Hydroxybutanoyl-CoA <=> Acetoacetyl-CoA. (S)-3-Hydroxybutanoyl-CoA + NADP+ <=> Acetoacetyl-CoA + NADPH + H+ (R01976, EC 1.1.1.157). Catalysed by 3-hydroxybutyryl-CoA dehydrogenase: K3740_04180.
* 2-Oxoglutarate => Succinyl-CoA. 2-Oxoglutarate + CoA + NAD+ <=> Succinyl-CoA + CO2 + NADH + H+ (R08549, EC 1.2.1.105). Catalysed by 2-oxoglutarate dehydrogenase E1 component: K3740_01435; dihydrolipoyl dehydrogenase: lpdA; 2-oxoglutarate dehydrogenase E2 component (dihydrolipoamide succinyltransferase): odhB.
* alpha-D-Glucose 6-phosphate <=> beta-D-Fructose 6-phosphate (R02740, EC 5.3.1.9). Catalysed by glucose-6-phosphate isomerase: pgi.
* L-Serine => Ammonia + Pyruvate. L-Serine <=> Pyruvate + Ammonia (R00220, EC 4.3.1.17, 4.3.1.19). Catalysed by L-serine dehydratase: K3740_06330; threonine dehydratase: K3740_14600, K3740_16185, ilvA (K3740_18320).
* Formate => CO2. Formate + NAD+ <=> H+ + CO2 + NADH (R00519, EC 1.17.1.9). Catalysed by formate dehydrogenase major subunit: K3740_06990, fdhF (K3740_14390); formate dehydrogenase iron-sulfur subunit: fdh3B (K3740_06985); formate dehydrogenase subunit gamma: K3740_06980; formate dehydrogenase beta subunit: K3740_14395.
* Dimethylamine => Methylamine. Dimethylamine + H2O + Electron-transferring flavoprotein <=> Methylamine + Formaldehyde + Reduced electron-transferring flavoprotein (R01588, EC 1.5.8.1). Catalysed by dimethylamine/trimethylamine dehydrogenase: K3740_03325.
* Trimethylamine => Dimethylamine. Trimethylamine + H2O + Electron-transferring flavoprotein <=> Dimethylamine + Formaldehyde + Reduced electron-transferring flavoprotein (R02511, EC 1.5.8.2). Catalysed by dimethylamine/trimethylamine dehydrogenase: K3740_03325.
* Formaldehyde => Formate. S-Formylglutathione + H2O <=> Formate + Glutathione (R00527, EC 3.1.2.12). Catalysed by S-formylglutathione hydrolase: fghA (K3740_21960).
* Formaldehyde => Formate. S-(Hydroxymethyl)glutathione + NAD+ <=> S-Formylglutathione + NADH + H+ (R06983, EC 1.1.1.284). Catalysed by S-(hydroxymethyl)glutathione dehydrogenase / alcohol dehydrogenase: K3740_14615, K3740_17105.

Name of this pathway: Carbon metabolism - Ruegeria conchae
KEGG pathway rcon01200
Class: Pathway map

Modules complete in this genome
* Serine biosynthesis, glycerate-3P => serine (M00020)
* Cysteine biosynthesis, serine => cysteine (M00021)
* Citrate cycle, first carbon oxidation, oxaloacetate => 2-oxoglutarate (M00010)
* Citrate cycle, second carbon oxidation, 2-oxoglutarate => oxaloacetate (M00011)
* Glycolysis, core module involving three-carbon compounds (M00002)
* PRPP biosynthesis, ribose-5P => PRPP (M00005)
* Pentose phosphate pathway, non-oxidative phase, fructose-6P => ribose-5P (M00007)
* Entner-Doudoroff pathway, glucose-6P => glyceraldehyde-3P + pyruvate (M00008)
* Citrate cycle (TCA cycle, Krebs cycle) (M00009)
* Ethylmalonyl pathway (M00373)
* Propanoyl-CoA metabolism, propanoyl-CoA => succinyl-CoA (M00741)
* Glycine cleavage system (M00621)
* Phosphate acetyltransferase-acetate kinase pathway, acetyl-CoA => acetate (M00579)
* Pyruvate oxidation, pyruvate => acetyl-CoA (M00307)
* CAM (Crassulacean acid metabolism), light (M00169)
